Mycoplasmoidaceae_MAG_04_testmultiplegenomes (TheMEMOLab/SalmonMicrobialGenomeAtlas_SMGA): NAD metabolism
Organism: an organism or community that the file does not name
11 reactions and 8 genes.

- ATP + NAD+ -> ADP + H+ + NADP+ in the cytosol. NAD Kinase (EC 2.7.1.23), encoded by Mycoplasmoidaceae_MAG_04__testmultiplegenomes.RAST.CDS.213.
- dTTP + NAD+ -> dTDP + H+ + NADP+ in the cytosol. NAD kinase (dTTP) (EC 2.7.1.23), encoded by Mycoplasmoidaceae_MAG_04__testmultiplegenomes.RAST.CDS.213.
- H2O + NAD+ -> ADPribose + H+ + Nicotinamide in the cytosol. NAD Nucleosidase (EC 3.2.2.5, 3.2.2.6, 3.5.1.-), no gene assigned.
- phosphate + N-Ribosylnicotinamide <-> H+ + Nicotinamide + alpha-D-Ribose 1-phosphate in the cytosol. Purine-Nucleoside Phosphorylase (EC 2.4.2, 2.4.2.1), encoded by Mycoplasmoidaceae_MAG_04__testmultiplegenomes.RAST.CDS.281 or Mycoplasmoidaceae_MAG_04__testmultiplegenomes.RAST.CDS.283 or Mycoplasmoidaceae_MAG_04__testmultiplegenomes.RAST.CDS.282.
- H+ + Nicotinate + alpha-D-Ribose 1-phosphate <-> Nicotinate D-ribonucleoside + phosphate in the cytosol. nucleotide phosphatase (EC 2.4.2.1), encoded by Mycoplasmoidaceae_MAG_04__testmultiplegenomes.RAST.CDS.282 or Mycoplasmoidaceae_MAG_04__testmultiplegenomes.RAST.CDS.283 or Mycoplasmoidaceae_MAG_04__testmultiplegenomes.RAST.CDS.281.
- ATP + H+ + NMN <-> NAD+ + Diphosphate in the cytosol. Nicotinamide-Nucleotide Adenylyltransferase, encoded by Mycoplasmoidaceae_MAG_04__testmultiplegenomes.RAST.CDS.422 or Mycoplasmoidaceae_MAG_04__testmultiplegenomes.RAST.CDS.423.
- ATP + Deamino-NAD+ + Ammonium -> AMP + H+ + NAD+ + Diphosphate in the cytosol. NAD synthase (nh3) (EC 6.3.1.5, 6.3.5.1), encoded by Mycoplasmoidaceae_MAG_04__testmultiplegenomes.RAST.CDS.463.
- ATP + H2O + Nicotinate + 5-Phospho-alpha-D-ribose 1-diphosphate -> ADP + Nicotinate D-ribonucleotide + phosphate + Diphosphate in the cytosol. nicotinic acid mononucleotide pyrophosphorylase (EC 6.3.4.21), encoded by Mycoplasmoidaceae_MAG_04__testmultiplegenomes.RAST.CDS.673.
- ATP + H+ + Nicotinate D-ribonucleotide -> Deamino-NAD+ + Diphosphate in the cytosol. Nicotinate-Nucleotide Adenylyltransferase (EC 2.7.7.1, 2.7.7.18), encoded by Mycoplasmoidaceae_MAG_04__testmultiplegenomes.RAST.CDS.423 or Mycoplasmoidaceae_MAG_04__testmultiplegenomes.RAST.CDS.422.
- 5,6-Dimethylbenzimidazole + Nicotinate D-ribonucleotide -> N1-(5-Phospho-alpha-D-ribosyl)-5,6-dimethylbenzimidazole + H+ + Nicotinate in the cytosol. Nicotinate-nucleotide dimethylbenzimidazole phosphoribosyltransferase (EC 2.4.2.21), no gene assigned.
- H+ + Nicotinate + 5-Phospho-alpha-D-ribose 1-diphosphate -> Nicotinate D-ribonucleotide + Diphosphate in the cytosol. NAPRTase (EC 2.4.2.11), encoded by Mycoplasmoidaceae_MAG_04__testmultiplegenomes.RAST.CDS.673.